anhydromuropeptides recycling II in an organism or community that the file does not name
Subsystem of Yakk_modified_4 (Clem-Jos/pairwise_tool_comp), a genome-scale metabolic model of an organism or community that the file does not name. It holds 3 reactions and 18 genes.
The model file names no subsystems; reactions are grouped by the subsystem or pathway that their identifiers have in BiGG, VMH, KEGG or MetaCyc, so a group may be only a fragment of its pathway.

- CPD0 1080 c + WATER_c ⇌ CPD0 1081 c + CPD0 1082 c in the cytoplasm. N-acetylmuramic acid L-alanine amidase, encoded by COBRAProtein121 [Amuc_1244] or COBRAProtein122 [Amuc_1211] or COBRAProtein123 [Amuc_0903] or COBRAProtein120 [Amuc_0664] or COBRAProtein124 [Amuc_0821].
- CPD0 1081 c + WATER_c ⇌ CPD0 882 c + HYDROGEN MOLECULE c + N ACETYL D GLUCOSAMINE c in the cytoplasm. RXN0-5226, encoded by COBRAProtein147 [Amuc_0369] or COBRAProtein149 [Amuc_0397] or COBRAProtein155 [Amuc_0868] or COBRAProtein156 [Amuc_1032] or COBRAProtein148 [Amuc_1669] or COBRAProtein154 [Amuc_1815] or COBRAProtein151 [Amuc_1924] or COBRAProtein157 [Amuc_2018] or COBRAProtein150 [Amuc_2019] or COBRAProtein153 [Amuc_2109] or COBRAProtein152 [Amuc_2136] or COBRAProtein146 [Amuc_2148].
- L ALA D GLU MESOA2PM c + UDP N ACETYLMURAMATE c + ATP_c ⇌ UDP AAGM DIAMINOHEPTANEDIOATE c + HYDROGEN MOLECULE c + ADP_c + Pi_c in the cytoplasm. RXN0-2361, encoded by COBRAProtein372 [Amuc_0681].

Genes: COBRAProtein121, COBRAProtein122, COBRAProtein123, COBRAProtein120, COBRAProtein124, COBRAProtein147, COBRAProtein149, COBRAProtein155, COBRAProtein156, COBRAProtein148, COBRAProtein154, COBRAProtein151, COBRAProtein157, COBRAProtein150, COBRAProtein153, COBRAProtein152, COBRAProtein146, COBRAProtein372